# Thiamine metabolism - Bacillus cereus ATCC 14579
KEGG pathway bce00730
Organism: Bacillus cereus ATCC 14579 (Prokaryotes > Bacteria > Bacilli > Bacillus)
The steps and any description are KEGG's general ones. This genome's genes are matched to them by orthology.
Class: Metabolism > Metabolism of cofactors and vitamins

Thiamine salvage pathway, HMP/HET => TMP (module M00899, complete in this genome)
1. 5-(2-Hydroxyethyl)-4-methylthiazole => 4-Methyl-5-(2-phosphooxyethyl)thiazole. ATP + 5-(2-Hydroxyethyl)-4-methylthiazole <=> ADP + 4-Methyl-5-(2-phosphooxyethyl)thiazole (R04448, EC 2.7.1.50). Catalysed by hydroxyethylthiazole kinase: BC0419.
2. New starting compound: 4-Amino-5-hydroxymethyl-2-methylpyrimidine => 4-Amino-2-methyl-5-(phosphooxymethyl)pyrimidine. ATP + 4-Amino-5-hydroxymethyl-2-methylpyrimidine <=> ADP + 4-Amino-2-methyl-5-(phosphooxymethyl)pyrimidine (R03471, EC 2.7.1.49). Catalysed by hydroxymethylpyrimidine/phosphomethylpyrimidine kinase: BC0751.
3. 4-Amino-2-methyl-5-(phosphooxymethyl)pyrimidine => 4-Amino-5-hydroxymethyl-2-methylpyrimidine diphosphate. ATP + 4-Amino-2-methyl-5-(phosphooxymethyl)pyrimidine <=> ADP + 4-Amino-5-hydroxymethyl-2-methylpyrimidine diphosphate (R04509, EC 2.7.4.7). Catalysed by hydroxymethylpyrimidine/phosphomethylpyrimidine kinase: BC0751.
4. 4-Amino-5-hydroxymethyl-2-methylpyrimidine diphosphate + 4-Methyl-5-(2-phosphooxyethyl)thiazole => Thiamin monophosphate. 4-Amino-5-hydroxymethyl-2-methylpyrimidine diphosphate + 4-Methyl-5-(2-phosphooxyethyl)thiazole <=> Diphosphate + Thiamin monophosphate (R03223, EC 2.5.1.3). Catalysed by thiamine-phosphate pyrophosphorylase: BC0420.

Thiamine biosynthesis, prokaryotes, AIR (+ DXP/glycine) => TMP/TPP (module M00895, partly present)
1. Sulfur-carrier protein => Adenylyl-[sulfur-carrier protein]. Sulfur-carrier protein + ATP <=> Adenylyl-[sulfur-carrier protein] + Diphosphate (R07459, EC 2.7.7.73). Catalysed by sulfur carrier protein ThiS adenylyltransferase: BC0750.
2. Adenylyl-[sulfur-carrier protein] => Thiocarboxy-[sulfur-carrier protein]. [Enzyme]-S-sulfanylcysteine + Adenylyl-[sulfur-carrier protein] + Reduced acceptor <=> AMP + Thiocarboxy-[sulfur-carrier protein] + [Enzyme]-cysteine + Acceptor (R07461, EC 2.8.1.4). Catalysed by tRNA uracil 4-sulfurtransferase: BC4647.
3. New starting compound: Glycine => Iminoglycine. Glycine + Oxygen <=> Iminoglycine + Hydrogen peroxide (R07463, EC 1.4.3.19). Catalysed by glycine oxidase: BC0747.
4. 1-Deoxy-D-xylulose 5-phosphate + Iminoglycine + Thiocarboxy-[sulfur-carrier protein] => 2-[(2R,5Z)-2-Carboxy-4-methylthiazol-5(2H)-ylidene]ethyl phosphate. 1-Deoxy-D-xylulose 5-phosphate + Iminoglycine + Thiocarboxy-[sulfur-carrier protein] <=> 2-[(2R,5Z)-2-Carboxy-4-methylthiazol-5(2H)-ylidene]ethyl phosphate + Sulfur-carrier protein + 2 H2O (R10247, EC 2.8.1.10). Catalysed by thiazole synthase: BC0749.
5. 2-[(2R,5Z)-2-Carboxy-4-methylthiazol-5(2H)-ylidene]ethyl phosphate <=> 2-(2-Carboxy-4-methylthiazol-5-yl)ethyl phosphate (R09977, EC 5.3.99.10). Catalysed by thiazole tautomerase (transcriptional regulator TenI): BC0746.
6. New starting compound: Aminoimidazole ribotide => 4-Amino-2-methyl-5-(phosphooxymethyl)pyrimidine. Aminoimidazole ribotide + S-Adenosyl-L-methionine <=> 4-Amino-2-methyl-5-(phosphooxymethyl)pyrimidine + 5'-Deoxyadenosine + L-Methionine + Formate + CO (R03472, EC 4.1.99.17). Catalysed by phosphomethylpyrimidine synthase: BC5227.
7. 4-Amino-2-methyl-5-(phosphooxymethyl)pyrimidine => 4-Amino-5-hydroxymethyl-2-methylpyrimidine diphosphate. Reaction R04509 (BC0751), as in step 3 of module M00899.
8. 4-Amino-5-hydroxymethyl-2-methylpyrimidine diphosphate + 2-(2-Carboxy-4-methylthiazol-5-yl)ethyl phosphate => Thiamin monophosphate. 4-Amino-5-hydroxymethyl-2-methylpyrimidine diphosphate + 2-(2-Carboxy-4-methylthiazol-5-yl)ethyl phosphate <=> Thiamin monophosphate + Diphosphate + CO2 (R10712, EC 2.5.1.3). Catalysed by thiamine-phosphate pyrophosphorylase: BC0420.
9. Thiamin monophosphate => Thiamin diphosphate. Reaction R00617. No gene is listed for this step.

Further reactions
  Thiamin monophosphate => Thiamine. Thiamin monophosphate + H2O <=> Thiamine + Orthophosphate (R02135, EC 3.1.3.1, 3.1.3.100). Catalysed by alkaline phosphatase: BC2986, BC4343; ribosome biogenesis GTPase / thiamine phosphate phosphatase: BC2005, BC3859.
  Thiamine => Thiamin diphosphate. ATP + Thiamine <=> AMP + Thiamin diphosphate (R00619, EC 2.7.6.2). Catalysed by thiamine pyrophosphokinase: BC3857.
  Thiamin diphosphate => Thiamin monophosphate. Thiamin diphosphate + H2O <=> Thiamin monophosphate + Orthophosphate (R00615, EC 3.6.1.-). Catalysed by ribosome biogenesis GTPase / thiamine phosphate phosphatase: BC2005, BC3859.
  Thiamin diphosphate => Thiamin triphosphate. Thiamin diphosphate + ADP <=> Thiamin triphosphate + AMP (R11319, EC 2.7.4.3). Catalysed by adenylate kinase: BC0152.
  Thiamine => 4-Amino-5-hydroxymethyl-2-methylpyrimidine + 5-(2-Hydroxyethyl)-4-methylthiazole. Thiamine + H2O <=> 4-Amino-5-hydroxymethyl-2-methylpyrimidine + 5-(2-Hydroxyethyl)-4-methylthiazole + H+ (R02133, EC 3.5.99.2). Catalysed by thiaminase (transcriptional activator TenA): BC0742, BC2551.
  N-Formyl-4-amino-5-aminomethyl-2-methylpyrimidine => 4-Amino-5-aminomethyl-2-methylpyrimidine. N-Formyl-4-amino-5-aminomethyl-2-methylpyrimidine + H2O <=> 4-Amino-5-aminomethyl-2-methylpyrimidine + Formate (R11313, EC 3.5.1.-). Catalysed by formylaminopyrimidine deformylase: BC0476.
  4-Amino-5-aminomethyl-2-methylpyrimidine => 4-Amino-5-hydroxymethyl-2-methylpyrimidine. 4-Amino-5-aminomethyl-2-methylpyrimidine + H2O <=> 4-Amino-5-hydroxymethyl-2-methylpyrimidine + Ammonia (R09993, EC 3.5.99.2). Catalysed by thiaminase (transcriptional activator TenA): BC0742, BC2551.
  D-Glyceraldehyde 3-phosphate + Pyruvate => 1-Deoxy-D-xylulose 5-phosphate. Pyruvate + D-Glyceraldehyde 3-phosphate <=> 1-Deoxy-D-xylulose 5-phosphate + CO2 (R05636, EC 2.2.1.7). Catalysed by 1-deoxy-D-xylulose-5-phosphate synthase: BC4176.
  [Enzyme]-cysteine + L-Cysteine => [Enzyme]-S-sulfanylcysteine. [Enzyme]-cysteine + L-Cysteine <=> [Enzyme]-S-sulfanylcysteine + L-Alanine (R07460, EC 2.8.1.7). Catalysed by cysteine desulfurase: BC4392, BC4424, BC4648.

Modules complete in this genome
  Thiamine salvage pathway, HMP/HET => TMP (M00899)
